Automatically generated model for Zebrafish-Skin-dko - Zebrafish-Skin-dko (SimonLammmm/ad-pd-retinoid): Glycine and Serine Metabolism
Organism: an organism or community that the file does not name
5 reactions.
The model file names no subsystems; reactions are grouped by the subsystem or pathway that their identifiers have in BiGG, VMH, KEGG or MetaCyc, so a group may be only a fragment of its pathway.

1. sarcosine:oxygen oxidoreductase (demethylating) [cytosol], EC 1.5.3.1
   H2O + O2 + Sarcosine → Hydrogen peroxide + Glycine + Formaldehyde  (cytoplasm)

2. 5,10-Methylenetetrahydrofolate:glycine hydroxymethyltransferase [cytosol], EC 2.1.2.1
   H2O + Glycine + 5,10-Methylenetetrahydrofolate ⇌ L-Serine + 5,6,7,8-Tetrahydrofolate  (cytoplasm)

3. 3-Phospho-D-glycerate:NAD+ 2-oxidoreductase [cytosol], EC 1.1.1.95
   NAD+ + 3-Phospho-D-glycerate → NADH + H+ + 3-Phosphohydroxypyruvate  (cytoplasm)

4. 3-Phosphoserine:2-oxoglutarate aminotransferase [cytosol], EC 2.6.1.52
   L-Glutamate + 3-Phosphohydroxypyruvate → 2-Oxoglutarate + O-Phospho-L-serine  (cytoplasm)

5. O-phospho-L-serine phosphohydrolase [cytosol], EC 3.1.3.3
   H2O + O-Phospho-L-serine → Phosphate + L-Serine  (cytoplasm)